lipoate biosynthesis and incorporation II in an organism or community that the file does not name
Subsystem of filtered-Reactions.tbl (DriesClose/Validation-PaRMMoSaHN), a genome-scale metabolic model of an organism or community that the file does not name. It holds 3 reactions and 1 gene.

1. ATP:lipoate adenylyltransferase, EC 6.3.1.20, 2.7.7.63
   ATP + Lipoate → PPi + Lipoyl-AMP  (cytosol)
   Genes: MAHDIM_00670
   KEGG R07770; MetaNetX MNXR101081

2. rxn07585, EC 6.3.1.20, 2.7.7.63
   Lipoyl-AMP + Apoprotein → 2 H+ + AMP + Protein N6-(lipoyl)lysine  (cytosol)
   Genes: MAHDIM_00670
   KEGG R07771; MetaNetX MNXR111358

3. ATP:lipoate adenylyltransferase, EC 6.3.1.20, 2.7.7.63
   ATP + (R)-Lipoic acid → PPi + Lipoyl-AMP  (cytosol)
   Genes: MAHDIM_00670